Phenylalanine, tyrosine and tryptophan biosynthesis in an organism or community that the file does not name
Subsystem of MEint1091 (celawson87/reverseEcology), a genome-scale metabolic model of an organism or community that the file does not name. It holds 13 reactions and 15 genes.
The model file names no subsystems; reactions are grouped by the subsystem or pathway that their identifiers have in BiGG, VMH, KEGG or MetaCyc, so a group may be only a fragment of its pathway.

1. Phosphoenolpyruvate:D-erythrose-4-phosphate, EC 2.5.1.54, 4.1.2.15
   H2O + D-Erythrose4-phosphate + Phosphoenolpyruvate → DAHP + Phosphate + H+  (cytosol)
   Genes: unknown genes and MEint1091_CDS_3411

2. 2-Dehydro-3-deoxy-D-arabino-heptonate 7-phosphate phosphate-lyase, EC 4.2.3.4
   DAHP → 5-Dehydroquinate + H+ + Phosphate  (cytosol)
   Genes: MEint1091_CDS_2839

3. 3-Dehydroquinate hydro-lyase, EC 4.2.1.10
   5-Dehydroquinate → H2O + 3-Dehydroshikimate  (cytosol)
   Genes: MEint1091_CDS_2841

4. Shikimate:NADP+ 5-oxidoreductase, EC 1.1.1.25, 1.1.1.282
   NADP + Shikimate ⇌ H+ + 3-Dehydroshikimate + NADPH  (cytosol)
   Genes: MEint1091_CDS_2836

5. Phosphoenolpyruvate:3-phosphoshikimate, EC 2.5.1.19
   3-phosphoshikimate + Phosphoenolpyruvate ⇌ H+ + Phosphate + 5-O--1-Carboxyvinyl-3-phosphoshikimate  (cytosol)
   Genes: MEint1091_CDS_2180

6. 5-O-(1-Carboxyvinyl)-3-phosphoshikimate phosphate-lyase, EC 4.2.3.5
   5-O--1-Carboxyvinyl-3-phosphoshikimate → H+ + Chorismate + Phosphate  (cytosol)
   Genes: MEint1091_CDS_2837

7. Chorismate pyruvate-lyase (amino-accepting), EC 4.1.3.27
   NH3 + Chorismate → H+ + H2O + Pyruvate + Anthranilate  (cytosol)
   Genes: (MEint1091_CDS_2869 or MEint1091_CDS_3655) and MEint1091_CDS_2782

8. N-(5-Phospho-D-ribosyl)anthranilate:pyrophosphate, EC 2.4.2.18
   PRPP + Anthranilate → N-5-phosphoribosyl-anthranilate + PPi  (cytosol)
   Genes: MEint1091_CDS_3651 or MEint1091_CDS_3196

9. N-(5-Phospho-beta-D-ribosyl)anthranilate ketol-isomerase, EC 5.3.1.24
   N-5-phosphoribosyl-anthranilate ⇌ 1-(2-carboxyphenylamino)-1-deoxyribulose 5-phosphate  (cytosol)
   Genes: MEint1091_CDS_2760

10. 1-(2-Carboxyphenylamino)-1-deoxy-D-ribulose-5-phosphate, EC 4.1.1.48
   1-(2-carboxyphenylamino)-1-deoxyribulose 5-phosphate + H+ → H2O + Indoleglycerol phosphate + CO2  (cytosol)
   Genes: MEint1091_CDS_2759

11. (1S,2R)-1-C-(indol-3-yl)glycerol 3-phosphate, EC 4.1.2.8, 4.2.1.20
   Indoleglycerol phosphate ⇌ indol + Glyceraldehyde3-phosphate  (cytosol)
   Genes: MEint1091_CDS_2762 and MEint1091_CDS_2761

12. L-Serine hydro-lyase (adding indoleglycerol-phosphate), EC 4.2.1.122, 4.2.1.20
   indol + L-Serine → L-Tryptophan + H2O  (cytosol)
   Genes: MEint1091_CDS_2762 and MEint1091_CDS_2761

13. Chorismate pyruvate-lyase (amino-accepting), EC 4.1.3.27
   L-Glutamine + Chorismate → H+ + Anthranilate + Pyruvate + L-Glutamate  (cytosol)
   Genes: (MEint1091_CDS_2869 or MEint1091_CDS_3655) and MEint1091_CDS_2782